One subsystem of BC05_46 (blhansen/GEM_method_review), a genome-scale metabolic model of an organism or community that the file does not name: 9 reactions and 20 genes.
The model file names no subsystems; reactions are grouped by the subsystem or pathway that their identifiers have in BiGG, VMH, KEGG or MetaCyc, so a group may be only a fragment of its pathway.

1. N-acetylglucosamine-6-phosphate deacetylase, EC 3.5.1.25
   N-acetyl-D-glucosamine 6-phosphate(2-) + H2O => acetate + D-glucosamine 6-phosphate  (cytoplasm)
   Genes: HGNC:24262

2. glucosamine-6-phosphate deaminase, EC 3.5.99.6
   D-glucosamine 6-phosphate + H2O => D-fructose 6-phosphate(2-) + ammonium  (cytoplasm)
   Genes: HGNC:21526 or HGNC:4417

3. mannose-6-phosphate isomerase, EC 5.3.1.8
   D-mannose 6-phosphate <=> D-fructose 6-phosphate(2-)  (cytoplasm)
   Genes: HGNC:7216

4. lactaldehyde dehydrogenase, EC 1.2.1.22
   H2O + (S)-lactaldehyde + NAD(1-) => 2 H+ + (S)-lactate + NADH(2-)  (cytoplasm)
   Genes: HGNC:15472 or HGNC:402 or HGNC:403 or HGNC:405 or HGNC:409 or HGNC:410 or HGNC:411 or HGNC:412 or HGNC:877

5. phosphoglucomutase, EC 5.4.2.2, 5.4.2.5, 5.4.2.8
   alpha-D-glucose 1-phosphate(2-) <=> D-glucopyranose 6-phosphate(2-)  (cytoplasm)
   Genes: HGNC:8905 or HGNC:8906

6. phosphomannomutase, EC 5.4.2.8
   D-mannose 1-phosphate <=> D-mannose 6-phosphate  (cytoplasm)
   Genes: HGNC:8906 or HGNC:9114 or HGNC:9115

7. ribokinase, EC 2.7.1.15
   ATP(4-) + D-ribose => ADP(3-) + H+ + alpha-D-ribofuranose 5-phosphate  (cytoplasm)
   Genes: HGNC:30325

8. UDPglucose 4-epimerase, EC 5.1.3.2
   UDP-D-glucose(2-) <=> UDP-D-galactose(2-)  (cytoplasm)
   Genes: HGNC:4116

9. xylulokinase, EC 2.7.1.17
   ATP(4-) + D-xylulose => ADP(3-) + H+ + D-xylulose 5-phosphate(2-)  (cytoplasm)
   Genes: HGNC:12839

Genes: HGNC:24262, HGNC:21526, HGNC:4417, HGNC:15472, HGNC:402, HGNC:403, HGNC:405, HGNC:409, HGNC:410, HGNC:411, HGNC:412, HGNC:877, HGNC:7216, HGNC:8905, HGNC:8906, HGNC:9114, HGNC:9115, HGNC:30325, HGNC:4116, HGNC:12839

Subsystem: Alternate Carbon Metabolism